Aquifex aeolicus VF5 SEED model (Fxe/biomodels): Branched chain amino acids biosynthesis
Organism: Aquifex aeolicus VF5
3 reactions and 2 genes.

reaction | equation | compartment | EC | gene rule | PMID
L-Valine:2-oxoglutarate aminotransferase | 2-Oxoglutarate + L-Valine <-> L-Glutamate + 3-Methyl-2-oxobutanoate | cytosol | 2.6.1.42 | (peg.1118) or (peg.1316) | -
L-Leucine:2-oxoglutarate aminotransferase | 2-Oxoglutarate + L-Leucine <-> L-Glutamate + 4MOP | cytosol | 2.6.1.42 | (peg.1118) or (peg.1316) | -
L-Isoleucine:2-oxoglutarate aminotransferase | 2-Oxoglutarate + L-Isoleucine <-> L-Glutamate + 3MOP | cytosol | 2.6.1.42 | (peg.1118) or (peg.1316) | -

Genes: peg.1118, peg.1316